plasmalogen degradation in an organism or community that the file does not name
Subsystem of Prokaryote_Universal (emmamglass/reconstructor), a genome-scale metabolic model of an organism or community that the file does not name. It holds 6 reactions.
The model file names no subsystems; reactions are grouped by the subsystem or pathway that their identifiers have in BiGG, VMH, KEGG or MetaCyc, so a group may be only a fragment of its pathway.

- H2O + PLASMENYLCHOLINE ⇌ H+ + 1-Alkenylglycerophosphocholine + Fatty-Acids in the cytosol. rxn41459_c (EC 3.1.1.4), no gene assigned.
- H2O + 1-Alkenylglycerophosphocholine ⇌ H+ + Choline + 1-Alkenyl-phosphoglycerol in the cytosol. rxn40531_c (EC 3.1.4.39), no gene assigned.
- H2O + 1-Alkenylglycerophosphoethanolamines ⇌ H+ + Aminoethanol + 1-Alkenyl-phosphoglycerol in the cytosol. rxn41142_c, no gene assigned.
- H2O + 1-Alkenylglycerophosphocholine ⇌ H+ + Phosphocholine + 1-Alkenyl-glycerol in the cytosol. rxn43999_c, no gene assigned.
- H2O + 1-Alkenylglycerophosphoethanolamines ⇌ H+ + Phosphoethanolamine + 1-Alkenyl-glycerol in the cytosol. rxn45936_c, no gene assigned.
- H2O + Alkyl-enyl-acyl-gly-P-EtOH-amines ⇌ H+ + 1-Alkenylglycerophosphoethanolamines + Fatty-Acids in the cytosol. rxn47356_c, no gene assigned.